# Cardiolipin Biosynthesis CL(i-12:0/a-21:0/i-20:0/i-15:0) (SMP0050674, PW051582)

Organism: Homo sapiens
Category: Disease

## Description
Cardiolipin (CL) is an important component of the inner mitochondrial membrane where it constitutes about 20% of the total lipid composition. It is essential for the optimal function of numerous enzymes that are involved in mitochondrial energy metabolism. (Wikipedia) Cardiolipin biosynthesis occurs mainly in the mitochondria, but there also exists an alternative synthesis route for CDP-diacylglycerol that takes place in the endoplasmic reticulum. This second route may supplement this pathway. All membrane-localized enzymes are coloured dark green in the image. First, dihydroxyacetone phosphate (or glycerone phosphate) from glycolysis is used by the cytosolic enzyme glycerol-3-phosphate dehydrogenase [NAD(+)] to synthesize sn-glycerol 3-phosphate. Second, the mitochondrial outer membrane enzyme glycerol-3-phosphate acyltransferase esterifies an acyl-group to the sn-1 position of sn-glycerol 3-phosphate to form 1-acyl-sn-glycerol 3-phosphate (lysophosphatidic acid or LPA). Third, the enzyme 1-acyl-sn-glycerol-3-phosphate acyltransferase converts LPA into phosphatidic acid (PA or 1,2-diacyl-sn-glycerol 3-phosphate) by esterifying an acyl-group to the sn-2 position of the glycerol backbone. PA is then transferred to the inner mitochondrial membrane to continue cardiolipin synthesis. Fourth, magnesium-dependent phosphatidate cytidylyltransferase catalyzes the conversion of PA into CDP-diacylglycerol. Fifth, CDP-diacylglycerol--glycerol-3-phosphate 3-phosphatidyltransferase synthesizes phosphatidylglycerophosphate (PGP). Sixth, phosphatidylglycerophosphatase and protein-tyrosine phosphatase dephosphorylates PGP to form phosphatidylglycerol (PG). Last, cardiolipin synthase catalyzes the synthesis of cardiolipin by transferring a phosphatidyl group from a second CDP-diacylglycerol to PG. It requires a divalent metal cation cofactor. Newly synthesized cardiolipins undergo remodeling, a process carried out by the enzyme tafazzin. A mutated tafazzin gene disrupts this post-synthetic remodeling and causes Barth syndrome (BTHS), an X-linked human disease (PMID: 16973164). BTHS patients seem to lack acyl specificity and consequently, many potential cardiolipin species can exist (PMID: 16226238).

## Reactions
1. NADH + Dihydroxyacetone phosphate + Hydrogen Ion => NAD + Glycerol 3-phosphate; catalyst: Glycerol-3-phosphate dehydrogenase [NAD(+)], cytoplasmic (GPD1)
2. Isododecanoyl-CoA + Glycerol 3-phosphate => Coenzyme A + LPA(i-12:0/0:0); catalyst: Glycerol-3-phosphate acyltransferase 1, mitochondrial (GPAM)
3. LPA(i-12:0/0:0) + Anteisoheneicosanoyl-CoA => Coenzyme A + PA(i-12:0/a-21:0); catalyst: 1-acyl-sn-glycerol-3-phosphate acyltransferase epsilon (AGPAT5)
4. Cytidine triphosphate + PA(i-12:0/a-21:0) => CDP-DG(i-12:0/a-21:0) + Pyrophosphate; catalyst: Phosphatidate cytidylyltransferase 2 (CDS2); EC 2.7.7.41
5. CDP-DG(i-12:0/a-21:0) + Glycerol 3-phosphate => Cytidine monophosphate + PGP(i-12:0/a-21:0); catalyst: CDP-diacylglycerol--glycerol-3-phosphate 3-phosphatidyltransferase, mitochondrial (PGS1); EC 2.7.8.5
6. Water + PGP(i-12:0/a-21:0) => Phosphate + PG(i-12:0/a-21:0); catalyst: Phosphatidylglycerophosphatase and protein-tyrosine phosphatase 1 (PTPMT1)
7. CDP-DG(i-20:0/i-15:0) + PG(i-12:0/a-21:0) => Cytidine monophosphate + CL(i-12:0/a-21:0/i-20:0/i-15:0); catalyst: Cardiolipin synthase (CRLS1)

## Linked pathways
Glycolysis via Dihydroxyacetone phosphate

## Proteins
Phosphatidate cytidylyltransferase 2 (CDS2, O95674); Cardiolipin synthase (CRLS1, Q9UJA2); CDP-diacylglycerol--glycerol-3-phosphate 3-phosphatidyltransferase, mitochondrial (PGS1, Q32NB8); Glycerol-3-phosphate acyltransferase 1, mitochondrial (GPAM, Q9HCL2); Glycerol-3-phosphate dehydrogenase [NAD(+)], cytoplasmic (GPD1, P21695); Phosphatidylglycerophosphatase and protein-tyrosine phosphatase 1 (PTPMT1, Q8WUK0); 1-acyl-sn-glycerol-3-phosphate acyltransferase epsilon (AGPAT5, Q9NUQ2)

## Metabolites
Anteisoheneicosanoyl-CoA; CDP-DG(i-12:0/a-21:0); CDP-DG(i-20:0/i-15:0); CL(i-12:0/a-21:0/i-20:0/i-15:0); Coenzyme A; Cytidine monophosphate; Cytidine triphosphate; Dihydroxyacetone phosphate; Glycerol 3-phosphate; Hydrogen Ion; Isododecanoyl-CoA; LPA(i-12:0/0:0); NAD; NADH; PA(i-12:0/a-21:0); PG(i-12:0/a-21:0); PGP(i-12:0/a-21:0); Phosphate; Pyrophosphate; Water

## References
PMID 16678169, PMID 21173190, PMID 22409430, PMID 18238778, PMID 16460752, PMID 24549054, PMID 7772607, PMID 14702039, PMID 17974005